GCF_964252575.1 (pascalaldo/bigg_models_data): Phosphonate and phosphate metabolism
Organism: an organism or community that the file does not name
3 reactions and 4 genes.
The model file names no subsystems; reactions are grouped by the subsystem or pathway that their identifiers have in BiGG, VMH, KEGG or MetaCyc, so a group may be only a fragment of its pathway.

- Phosphonoacetaldehyde + H2O + H+ + Nicotinamide adenine dinucleotide => Nicotinamide adenine dinucleotide - reduced + Phosphonoacetate in the cytosol. PHHL2, encoded by CLOINNGCF_964252575_14850.
- H2O + Phosphonoacetate <=> Acetate + 3 H+ + Phosphate in the cytosol. PHHL, no gene assigned.
- H2O + Nicotinamide adenine dinucleotide + Phosphonate <=> 3 H+ + Nicotinamide adenine dinucleotide - reduced + Phosphate in the cytosol. PHNO, encoded by CLOINNGCF_964252575_06485 or CLOINNGCF_964252575_06495 or CLOINNGCF_964252575_06500.